One subsystem of AGORA2 Salmonella enterica subsp enterica serovar Montevideo str 19N, a genome-scale metabolic model of Salmonella enterica subsp enterica serovar Montevideo str 19N, version 2.01: 1075 reactions (part 2 of 6).

- Desmethylalfentanil Glucuronide (AM14 Glucuronide) [periplasm] + H+ [periplasm] → Desmethylalfentanil Glucuronide (AM14 Glucuronide) [cytosol] + H+ [cytosol]. Glucuronate transport in via proton symport Desmethylalfentanil Glucuronide (AM14 Glucuronide), periplasmatic, no gene assigned.
- Desmethylalfentanil (AM14) [cytosol] → Desmethylalfentanil (AM14) [periplasm]. beta-glucuronidase reaction product export Desmethylalfentanil (AM14), periplasmatic, no gene assigned.
- Desmethylalfentanil (AM14) [extracellular space] ⇌ Desmethylalfentanil (AM14) [periplasm]. Desmethylalfentanil (AM14) diffusion extracellular to periplasm, no gene assigned.
- AM1c (cyclosporine) [cytosol] → AM1c (cyclosporine) [periplasm]. beta-glucuronidase reaction product export AM1c (cyclosporine), periplasmatic, no gene assigned.
- AM1c (cyclosporine) [extracellular space] ⇌ AM1c (cyclosporine) [periplasm]. AM1c (cyclosporine) diffusion extracellular to periplasm, no gene assigned.
- AM1c-glucuronide (cyclosporine) [extracellular space] ⇌ AM1c-glucuronide (cyclosporine) [periplasm]. AM1c-glucuronide (cyclosporine) diffusion extracellular to periplasm, no gene assigned.
- AM1c-glucuronide (cyclosporine) [periplasm] + H+ [periplasm] → AM1c-glucuronide (cyclosporine) [cytosol] + H+ [cytosol]. Glucuronate transport in via proton symport AM1c-glucuronide (cyclosporine), periplasmatic, no gene assigned.
- N-(4-Hydroxyphenyl)Propanamide Glucuronide (AM5 Glucuronide) [extracellular space] ⇌ N-(4-Hydroxyphenyl)Propanamide Glucuronide (AM5 Glucuronide) [periplasm]. N-(4-Hydroxyphenyl)Propanamide Glucuronide (AM5 Glucuronide) diffusion extracellular to periplasm, no gene assigned.
- N-(4-Hydroxyphenyl)Propanamide Glucuronide (AM5 Glucuronide) [periplasm] + H+ [periplasm] → N-(4-Hydroxyphenyl)Propanamide Glucuronide (AM5 Glucuronide) [cytosol] + H+ [cytosol]. Glucuronate transport in via proton symport N-(4-Hydroxyphenyl)Propanamide Glucuronide (AM5 Glucuronide), periplasmatic, no gene assigned.
- N-(4-Hydroxyphenyl)Propanamide (AM5) [cytosol] → N-(4-Hydroxyphenyl)Propanamide (AM5) [periplasm]. beta-glucuronidase reaction product export N-(4-Hydroxyphenyl)Propanamide (AM5), periplasmatic, no gene assigned.
- N-(4-Hydroxyphenyl)Propanamide (AM5) [extracellular space] ⇌ N-(4-Hydroxyphenyl)Propanamide (AM5) [periplasm]. N-(4-Hydroxyphenyl)Propanamide (AM5) diffusion extracellular to periplasm, no gene assigned.
- Desmethylnoralfentanil Glucuronide (AM6 Glucuronide) [extracellular space] ⇌ Desmethylnoralfentanil Glucuronide (AM6 Glucuronide) [periplasm]. Desmethylnoralfentanil Glucuronide (AM6 Glucuronide) diffusion extracellular to periplasm, no gene assigned.
- Desmethylnoralfentanil Glucuronide (AM6 Glucuronide) [periplasm] + H+ [periplasm] → Desmethylnoralfentanil Glucuronide (AM6 Glucuronide) [cytosol] + H+ [cytosol]. Glucuronate transport in via proton symport Desmethylnoralfentanil Glucuronide (AM6 Glucuronide), periplasmatic, no gene assigned.
- Desmethylnoralfentanil (AM6) [cytosol] → Desmethylnoralfentanil (AM6) [periplasm]. beta-glucuronidase reaction product export Desmethylnoralfentanil (AM6), periplasmatic, no gene assigned.
- Desmethylnoralfentanil (AM6) [extracellular space] ⇌ Desmethylnoralfentanil (AM6) [periplasm]. Desmethylnoralfentanil (AM6) diffusion extracellular to periplasm, no gene assigned.
- Carboxylamiodarone Glucuronide (M19) [extracellular space] ⇌ Carboxylamiodarone Glucuronide (M19) [periplasm]. Carboxylamiodarone Glucuronide (M19) diffusion extracellular to periplasm, no gene assigned.
- Carboxylamiodarone Glucuronide (M19) [periplasm] + H+ [periplasm] → Carboxylamiodarone Glucuronide (M19) [cytosol] + H+ [cytosol]. Glucuronate transport in via proton symport Carboxylamiodarone Glucuronide (M19), periplasmatic, no gene assigned.
- Carboxylamiodarone (M12) [cytosol] → Carboxylamiodarone (M12) [periplasm]. beta-glucuronidase reaction product export Carboxylamiodarone (M12), periplasmatic, no gene assigned.
- Carboxylamiodarone (M12) [extracellular space] ⇌ Carboxylamiodarone (M12) [periplasm]. Carboxylamiodarone (M12) diffusion extracellular to periplasm, no gene assigned.
- Amiodarone Glucuronide (M16) [extracellular space] ⇌ Amiodarone Glucuronide (M16) [periplasm]. Amiodarone Glucuronide (M16) diffusion extracellular to periplasm, no gene assigned.
- Amiodarone Glucuronide (M16) [periplasm] + H+ [periplasm] → Amiodarone Glucuronide (M16) [cytosol] + H+ [cytosol]. Glucuronate transport in via proton symport Amiodarone Glucuronide (M16), periplasmatic, no gene assigned.
- Amiodarone [cytosol] → Amiodarone [periplasm]. beta-glucuronidase reaction product export Amiodarone, periplasmatic, no gene assigned.
- Amiodarone [extracellular space] ⇌ Amiodarone [periplasm]. Amiodarone diffusion extracellular to periplasm, no gene assigned.
- Amantadine M6 Glucuronide [extracellular space] ⇌ Amantadine M6 Glucuronide [periplasm]. Amantadine M6 Glucuronide diffusion extracellular to periplasm, no gene assigned.
- Amantadine M6 Glucuronide [periplasm] + H+ [periplasm] → Amantadine M6 Glucuronide [cytosol] + H+ [cytosol]. Glucuronate transport in via proton symport Amantadine M6 Glucuronide, periplasmatic, no gene assigned.
- Oxidation Product Of M3 M6 [cytosol] → Oxidation Product Of M3 M6 [periplasm]. beta-glucuronidase reaction product export Oxidation Product Of M3 M6, periplasmatic, no gene assigned.
- Oxidation Product Of M3 M6 [extracellular space] ⇌ Oxidation Product Of M3 M6 [periplasm]. Oxidation Product Of M3 M6 diffusion extracellular to periplasm, no gene assigned.
- 4-Aminobenzoylglycine Glucuronide [extracellular space] ⇌ 4-Aminobenzoylglycine Glucuronide [periplasm]. 4-Aminobenzoylglycine Glucuronide diffusion extracellular to periplasm, no gene assigned.
- 4-Aminobenzoylglycine Glucuronide [periplasm] + H+ [periplasm] → 4-Aminobenzoylglycine Glucuronide [cytosol] + H+ [cytosol]. Glucuronate transport in via proton symport 4-Aminobenzoylglycine Glucuronide, periplasmatic, no gene assigned.
- 4-Aminobenzoylglycine [cytosol] → 4-Aminobenzoylglycine [periplasm]. beta-glucuronidase reaction product export 4-Aminobenzoylglycine, periplasmatic, no gene assigned.
- 4-Aminobenzoylglycine [extracellular space] ⇌ 4-Aminobenzoylglycine [periplasm]. 4-Aminobenzoylglycine diffusion extracellular to periplasm, no gene assigned.
- 7-Amino Nitrozepam [extracellular space] ⇌ 7-Amino Nitrozepam [periplasm]. 7-Amino Nitrozepam diffusion extracellular to periplasm, no gene assigned.
- Arabinotriose [extracellular space] ⇌ Arabinotriose [periplasm]. Arabinotriose diffusion extracellular to periplasm, no gene assigned.
- D-Arabinose [extracellular space] ⇌ D-Arabinose [periplasm]. D-Arabinose diffusion extracellular to periplasm, no gene assigned.
- D-Arabinose [periplasm] + H+ [periplasm] ⇌ D-Arabinose [cytosol] + H+ [cytosol]. D-Arabinose transport via proton symport, periplasmatic, no gene assigned.
- L-arabinose [extracellular space] ⇌ L-arabinose [periplasm]. L-arabinose diffusion extracellular to periplasm, no gene assigned.
- L-arabinose [periplasm] + ATP [cytosol] + H2O [cytosol] → ADP [cytosol] + L-arabinose [cytosol] + H+ [cytosol] + phosphate [cytosol]. L-arabinose transport via ABC system, periplasmatic (EC 3.6.3.17), no gene assigned.
- Arbutin [extracellular space] ⇌ Arbutin [periplasm]. Arbutin diffusion extracellular to periplasm, no gene assigned.
- Arbutin [periplasm] + Phosphoenolpyruvate [cytosol] → Arbutin 6-phosphate [cytosol] + Pyruvate [cytosol]. arbutin transport via PEP:Pyr PTS, periplasmatic, no gene assigned.
- L-arginine [extracellular space] ⇌ L-arginine [periplasm]. L-arginine diffusion extracellular to periplasm, no gene assigned.
- L-arginine [periplasm] + Ornithine [cytosol] ⇌ L-arginine [cytosol] + Ornithine [periplasm]. Y+Lat2 Utilized Transport, periplasmatic, no gene assigned.
- ATP [cytosol] + H2O [cytosol] + Ornithine [periplasm] → ADP [cytosol] + H+ [cytosol] + Ornithine [cytosol] + phosphate [cytosol]. ornithine transport via ABC system, periplasmatic (EC 3.6.3.21), no gene assigned.
- H+ [periplasm] + Ornithine [periplasm] ⇌ H+ [cytosol] + Ornithine [cytosol]. orntithine reversible transport in via proton symport, periplasmatic, no gene assigned.
- Ornithine [cytosol] + Putrescine [periplasm] ⇌ Ornithine [periplasm] + Putrescine [cytosol]. putrescine/ornithine antiporter, periplasmatic, no gene assigned.
- Ornithine [extracellular space] ⇌ Ornithine [periplasm]. Ornithine diffusion extracellular to periplasm, no gene assigned.
- L-aspartate [extracellular space] ⇌ L-aspartate [periplasm]. L-aspartate diffusion extracellular to periplasm, no gene assigned.
- L-aspartate [periplasm] + ATP [cytosol] + H2O [cytosol] → ADP [cytosol] + L-aspartate [cytosol] + H+ [cytosol] + phosphate [cytosol]. L-aspartate transport via ABC system, periplasmatic (EC 3.6.3.21), no gene assigned.
- L-aspartate [periplasm] + 2 H+ [periplasm] → L-aspartate [cytosol] + 2 H+ [cytosol]. Aspartate transport via proton symport (2 H) irreversible, periplasmatic, no gene assigned.
- L-aspartate [periplasm] + 3 H+ [periplasm] → L-aspartate [cytosol] + 3 H+ [cytosol]. L-asparate transport via proton symport (3 H), periplasmatic, no gene assigned.
- atorvastatin-acid [cytosol] → atorvastatin-acid [periplasm]. beta-glucuronidase reaction product export atorvastatin-acid, periplasmatic, no gene assigned.
- atorvastatin-acid [extracellular space] ⇌ atorvastatin-acid [periplasm]. atorvastatin-acid diffusion extracellular to periplasm, no gene assigned.
- atorvastatin-acyl-glucuronide / G2 [extracellular space] ⇌ atorvastatin-acyl-glucuronide / G2 [periplasm]. atorvastatin-acyl-glucuronide / G2 diffusion extracellular to periplasm, no gene assigned.
- atorvastatin-acyl-glucuronide / G2 [periplasm] + H+ [periplasm] → atorvastatin-acyl-glucuronide / G2 [cytosol] + H+ [cytosol]. Glucuronate transport in via proton symport atorvastatin-acyl-glucuronide / G2, periplasmatic, no gene assigned.
- atorvastatin-ether-glucuronide -G1 [extracellular space] ⇌ atorvastatin-ether-glucuronide -G1 [periplasm]. atorvastatin-ether-glucuronide -G1 diffusion extracellular to periplasm, no gene assigned.
- atorvastatin-ether-glucuronide -G1 [periplasm] + H+ [periplasm] → atorvastatin-ether-glucuronide -G1 [cytosol] + H+ [cytosol]. Glucuronate transport in via proton symport atorvastatin-ether-glucuronide -G1, periplasmatic, no gene assigned.
- atorvastatin-lactone-ether-glucuronide / G3 [extracellular space] ⇌ atorvastatin-lactone-ether-glucuronide / G3 [periplasm]. atorvastatin-lactone-ether-glucuronide / G3 diffusion extracellular to periplasm, no gene assigned.
- atorvastatin-lactone-ether-glucuronide / G3 [periplasm] + H+ [periplasm] → atorvastatin-lactone-ether-glucuronide / G3 [cytosol] + H+ [cytosol]. Glucuronate transport in via proton symport atorvastatin-lactone-ether-glucuronide / G3, periplasmatic, no gene assigned.
- atorvastatin-lactone [cytosol] → atorvastatin-lactone [periplasm]. beta-glucuronidase reaction product export atorvastatin-lactone, periplasmatic, no gene assigned.
- atorvastatin-lactone [extracellular space] ⇌ atorvastatin-lactone [periplasm]. atorvastatin-lactone diffusion extracellular to periplasm, no gene assigned.
- (R)-3-hydroxybutyrate [extracellular space] ⇌ (R)-3-hydroxybutyrate [periplasm]. (R)-3-hydroxybutyrate diffusion extracellular to periplasm, no gene assigned.
- (R)-3-hydroxybutyrate [periplasm] ⇌ (R)-3-hydroxybutyrate [cytosol]. Transport of (R)-3-hydroxybutanoate [extraorganism-cytosol](passive), periplasmatic, no gene assigned.
- Bis-(P-Hydroxy-Phenyl)-Pyridyl-2-Methane Glucuronide [extracellular space] ⇌ Bis-(P-Hydroxy-Phenyl)-Pyridyl-2-Methane Glucuronide [periplasm]. Bis-(P-Hydroxy-Phenyl)-Pyridyl-2-Methane Glucuronide diffusion extracellular to periplasm, no gene assigned.
- Bis-(P-Hydroxy-Phenyl)-Pyridyl-2-Methane Glucuronide [periplasm] + H+ [periplasm] → Bis-(P-Hydroxy-Phenyl)-Pyridyl-2-Methane Glucuronide [cytosol] + H+ [cytosol]. Glucuronate transport in via proton symport Bis-(P-Hydroxy-Phenyl)-Pyridyl-2-Methane Glucuronide, periplasmatic, no gene assigned.
- (Bis-(P-Hydroxyphenyl)-Pyridyl-2-Methane [cytosol] → (Bis-(P-Hydroxyphenyl)-Pyridyl-2-Methane [periplasm]. beta-glucuronidase reaction product export (Bis-(P-Hydroxyphenyl)-Pyridyl-2-Methane, periplasmatic, no gene assigned.
- (Bis-(P-Hydroxyphenyl)-Pyridyl-2-Methane [extracellular space] ⇌ (Bis-(P-Hydroxyphenyl)-Pyridyl-2-Methane [periplasm]. (Bis-(P-Hydroxyphenyl)-Pyridyl-2-Methane diffusion extracellular to periplasm, no gene assigned.
- BILR 355 [cytosol] → BILR 355 [periplasm]. beta-glucuronidase reaction product export BILR 355, periplasmatic, no gene assigned.
- BILR 355 [extracellular space] ⇌ BILR 355 [periplasm]. BILR 355 diffusion extracellular to periplasm, no gene assigned.
- BILR M10 [extracellular space] ⇌ BILR M10 [periplasm]. BILR M10 diffusion extracellular to periplasm, no gene assigned.
- BILR M10 [periplasm] + H+ [periplasm] → BILR M10 [cytosol] + H+ [cytosol]. Glucuronate transport in via proton symport BILR M10, periplasmatic, no gene assigned.
- BILR M12 [extracellular space] ⇌ BILR M12 [periplasm]. BILR M12 diffusion extracellular to periplasm, no gene assigned.
- BILR M12 [periplasm] + H+ [periplasm] → BILR M12 [cytosol] + H+ [cytosol]. Glucuronate transport in via proton symport BILR M12, periplasmatic, no gene assigned.
- BILR M14 [cytosol] → BILR M14 [periplasm]. beta-glucuronidase reaction product export BILR M14, periplasmatic, no gene assigned.
- BILR M14 [extracellular space] ⇌ BILR M14 [periplasm]. BILR M14 diffusion extracellular to periplasm, no gene assigned.
- BILR M15 [extracellular space] ⇌ BILR M15 [periplasm]. BILR M15 diffusion extracellular to periplasm, no gene assigned.
- BILR M15 [periplasm] + H+ [periplasm] → BILR M15 [cytosol] + H+ [cytosol]. Glucuronate transport in via proton symport BILR M15, periplasmatic, no gene assigned.
- BILR M16 [extracellular space] ⇌ BILR M16 [periplasm]. BILR M16 diffusion extracellular to periplasm, no gene assigned.
- BILR M16 [periplasm] + H+ [periplasm] → BILR M16 [cytosol] + H+ [cytosol]. Glucuronate transport in via proton symport BILR M16, periplasmatic, no gene assigned.
- BILR M7 [cytosol] → BILR M7 [periplasm]. beta-glucuronidase reaction product export BILR M7, periplasmatic, no gene assigned.
- BILR M7 [extracellular space] ⇌ BILR M7 [periplasm]. BILR M7 diffusion extracellular to periplasm, no gene assigned.
- Bosentan Glucuronide [extracellular space] ⇌ Bosentan Glucuronide [periplasm]. Bosentan Glucuronide diffusion extracellular to periplasm, no gene assigned.
- Bosentan Glucuronide [periplasm] + H+ [periplasm] → Bosentan Glucuronide [cytosol] + H+ [cytosol]. Glucuronate transport in via proton symport Bosentan Glucuronide, periplasmatic, no gene assigned.
- Bosentan [cytosol] → Bosentan [periplasm]. beta-glucuronidase reaction product export Bosentan, periplasmatic, no gene assigned.
- Bosentan [extracellular space] ⇌ Bosentan [periplasm]. Bosentan diffusion extracellular to periplasm, no gene assigned.
- Benzamide [periplasm] + H+ [periplasm] ⇌ Benzamide [cytosol] + H+ [cytosol]. Benzamide transport via proton symport, periplasm, no gene assigned.
- Benzoic Acid Glucuronide [extracellular space] ⇌ Benzoic Acid Glucuronide [periplasm]. Benzoic Acid Glucuronide diffusion extracellular to periplasm, no gene assigned.
- Benzoic Acid Glucuronide [periplasm] + H+ [periplasm] → Benzoic Acid Glucuronide [cytosol] + H+ [cytosol]. Glucuronate transport in via proton symport Benzoic Acid Glucuronide, periplasmatic, no gene assigned.
- benzoate [cytosol] → benzoate [periplasm]. beta-glucuronidase reaction product export Benzoate, periplasmatic, no gene assigned.
- benzoate [extracellular space] ⇌ benzoate [periplasm]. benzoate diffusion extracellular to periplasm, no gene assigned.
- chenodeoxycholate [extracellular space] ⇌ chenodeoxycholate [periplasm]. chenodeoxycholate diffusion extracellular to periplasm, no gene assigned.
- calcium(2+) [extracellular space] ⇌ calcium(2+) [periplasm]. calcium(2+) diffusion extracellular to periplasm (EC 3.6.3.8), no gene assigned.
- calcium(2+) [periplasm] + H+ [cytosol] → calcium(2+) [cytosol] + H+ [periplasm]. Calcium transport via proton antiport, irreversible, periplasmatic, no gene assigned.
- S-carboxy ibuprofen glucuronide [extracellular space] ⇌ S-carboxy ibuprofen glucuronide [periplasm]. S-carboxy ibuprofen glucuronide diffusion extracellular to periplasm, no gene assigned.
- S-carboxy ibuprofen glucuronide [periplasm] + H+ [periplasm] → S-carboxy ibuprofen glucuronide [cytosol] + H+ [cytosol]. Glucuronate transport in via proton symport (in),S-carboxy ibuprofen glucuronide, periplasmatic, no gene assigned.
- S-carboxy ibuprofen [cytosol] → S-carboxy ibuprofen [periplasm]. beta-glucuronidase reaction product export,S-carboxy ibuprofen, periplasmatic, no gene assigned.
- S-carboxy ibuprofen [extracellular space] ⇌ S-carboxy ibuprofen [periplasm]. S-carboxy ibuprofen diffusion extracellular to periplasm, no gene assigned.
- Cob(I)alamin [extracellular space] ⇌ Cob(I)alamin [periplasm]. Cob(I)alamin diffusion extracellular to periplasm, no gene assigned.
- ATP [cytosol] + Cob(I)alamin [periplasm] + H2O [cytosol] → ADP [cytosol] + Cob(I)alamin [cytosol] + H+ [cytosol] + phosphate [cytosol]. Cob(1)alamin transport via ABC system, periplasmatic (EC 3.6.3.33), no gene assigned.
- Cob(I)alamin [cytosol] → Cob(I)alamin [periplasm]. Cobalamin secretion, periplasmatic, no gene assigned.
- Cob(II)alamin [extracellular space] ⇌ Cob(II)alamin [periplasm]. Cob(II)alamin diffusion extracellular to periplasm, no gene assigned.
- ATP [cytosol] + Cob(II)alamin [periplasm] + H2O [cytosol] → ADP [cytosol] + Cob(II)alamin [cytosol] + H+ [cytosol] + phosphate [cytosol]. Cob(II)alamin transport via ABC system, periplasmatic, no gene assigned.
- Carbamazepine Glucuronide [extracellular space] ⇌ Carbamazepine Glucuronide [periplasm]. Carbamazepine Glucuronide diffusion extracellular to periplasm, no gene assigned.
- Carbamazepine Glucuronide [periplasm] + H+ [periplasm] → Carbamazepine Glucuronide [cytosol] + H+ [cytosol]. Glucuronate transport in via proton symport Carbamazepine Glucuronide, periplasmatic, no gene assigned.
- Carbamazepine [cytosol] → Carbamazepine [periplasm]. beta-glucuronidase reaction product export Carbamazepine, periplasmatic, no gene assigned.
- Carbamazepine [extracellular space] ⇌ Carbamazepine [periplasm]. Carbamazepine diffusion extracellular to periplasm, no gene assigned.
- ATP [cytosol] + Cadmium [cytosol] + H2O [cytosol] → ADP [cytosol] + Cadmium [periplasm] + H+ [cytosol] + phosphate [cytosol]. cadmium transport out via ABC system, periplasmatic, no gene assigned.
- Cadmium [extracellular space] ⇌ Cadmium [periplasm]. Cadmium diffusion extracellular to periplasm, no gene assigned.
- CD6168 Glucuronide [extracellular space] ⇌ CD6168 Glucuronide [periplasm]. CD6168 Glucuronide diffusion extracellular to periplasm, no gene assigned.
- CD6168 Glucuronide [periplasm] + H+ [periplasm] → CD6168 Glucuronide [cytosol] + H+ [cytosol]. Glucuronate transport in via proton symport CD6168 Glucuronide, periplasmatic, no gene assigned.
- CD6168 [cytosol] → CD6168 [periplasm]. beta-glucuronidase reaction product export CD6168, periplasmatic, no gene assigned.
- CD6168 [extracellular space] ⇌ CD6168 [periplasm]. CD6168 diffusion extracellular to periplasm, no gene assigned.
- L-cysteinylglycine [extracellular space] ⇌ L-cysteinylglycine [periplasm]. L-cysteinylglycine diffusion extracellular to periplasm, no gene assigned.
- ATP [cytosol] + L-cysteinylglycine [periplasm] + H2O [cytosol] → ADP [cytosol] + L-cysteinylglycine [cytosol] + H+ [cytosol] + phosphate [cytosol]. L-cysteinylglycine transport via ABC system, periplasmatic, no gene assigned.
- Chloramphenicol 3-Glucuronide [extracellular space] ⇌ Chloramphenicol 3-Glucuronide [periplasm]. Chloramphenicol 3-Glucuronide diffusion extracellular to periplasm, no gene assigned.
- Chloramphenicol 3-Glucuronide [periplasm] + H+ [periplasm] → Chloramphenicol 3-Glucuronide [cytosol] + H+ [cytosol]. Glucuronate transport in via proton symport Chloramphenicol 3-Glucuronide, periplasmatic, no gene assigned.
- Chloramphenicol [cytosol] → Chloramphenicol [periplasm]. beta-glucuronidase reaction product export Chloramphenicol, periplasmatic, no gene assigned.
- Chloramphenicol [extracellular space] ⇌ Chloramphenicol [periplasm]. Chloramphenicol diffusion extracellular to periplasm, no gene assigned.
- Cholate [extracellular space] ⇌ Cholate [periplasm]. Cholate diffusion extracellular to periplasm, no gene assigned.
- Citrate [extracellular space] ⇌ Citrate [periplasm]. Citrate diffusion extracellular to periplasm, no gene assigned.
- Citrate [periplasm] + H+ [periplasm] → Citrate [cytosol] + H+ [cytosol]. citrate transport in via proton symport, periplasmatic, no gene assigned.
- Citrate [periplasm] + Succinate [cytosol] ⇌ Citrate [cytosol] + Succinate [periplasm]. Citrate transport via succinate antiport, periplasmatic, no gene assigned.
- 2 H+ [periplasm] + Succinate [periplasm] → 2 H+ [cytosol] + Succinate [cytosol]. succinate transport via proton symport (2 H), periplasmatic, no gene assigned.
- Succinate [cytosol] ⇌ Succinate [periplasm]. Succinate transport via diffusion, periplasmatic, no gene assigned.
- 3 H+ [periplasm] + Succinate [periplasm] → 3 H+ [cytosol] + Succinate [cytosol]. Succintate transport via proton symport (3 H), periplasmatic, no gene assigned.
- Succinate [extracellular space] ⇌ Succinate [periplasm]. Succinate diffusion extracellular to periplasm, no gene assigned.
- Carboxycelecoxib Glucuronide [extracellular space] ⇌ Carboxycelecoxib Glucuronide [periplasm]. Carboxycelecoxib Glucuronide diffusion extracellular to periplasm, no gene assigned.
- Carboxycelecoxib Glucuronide [periplasm] + H+ [periplasm] → Carboxycelecoxib Glucuronide [cytosol] + H+ [cytosol]. Glucuronate transport in via proton symport Carboxycelecoxib Glucuronide, periplasmatic, no gene assigned.
- Carboxycelecoxib [cytosol] → Carboxycelecoxib [periplasm]. beta-glucuronidase reaction product export Carboxycelecoxib, periplasmatic, no gene assigned.
- Carboxycelecoxib [extracellular space] ⇌ Carboxycelecoxib [periplasm]. Carboxycelecoxib diffusion extracellular to periplasm, no gene assigned.
- Celecoxib Glucuronide [extracellular space] ⇌ Celecoxib Glucuronide [periplasm]. Celecoxib Glucuronide diffusion extracellular to periplasm, no gene assigned.
- Celecoxib Glucuronide [periplasm] + H+ [periplasm] → Celecoxib Glucuronide [cytosol] + H+ [cytosol]. Glucuronate transport in via proton symport Celecoxib Glucuronide, periplasmatic, no gene assigned.
- Celecoxib [cytosol] → Celecoxib [periplasm]. beta-glucuronidase reaction product export Celecoxib, periplasmatic, no gene assigned.
- Celecoxib [extracellular space] ⇌ Celecoxib [periplasm]. Celecoxib diffusion extracellular to periplasm, no gene assigned.
- Clopidogrel Carboxylic Acid [cytosol] → Clopidogrel Carboxylic Acid [periplasm]. beta-glucuronidase reaction product export Clopidogrel Carboxylic Acid, periplasmatic, no gene assigned.
- Clopidogrel Carboxylic Acid [extracellular space] ⇌ Clopidogrel Carboxylic Acid [periplasm]. Clopidogrel Carboxylic Acid diffusion extracellular to periplasm, no gene assigned.
- Clopidogrel Acyl-Beta-D-Glucuronide [extracellular space] ⇌ Clopidogrel Acyl-Beta-D-Glucuronide [periplasm]. Clopidogrel Acyl-Beta-D-Glucuronide diffusion extracellular to periplasm, no gene assigned.
- Clopidogrel Acyl-Beta-D-Glucuronide [periplasm] + H+ [periplasm] → Clopidogrel Acyl-Beta-D-Glucuronide [cytosol] + H+ [cytosol]. Glucuronate transport in via proton symport Clopidogrel Acyl-Beta-D-Glucuronide, periplasmatic, no gene assigned.
- Chloride [extracellular space] ⇌ Chloride [periplasm]. Chloride diffusion extracellular to periplasm, no gene assigned.
- Chloride [periplasm] ⇌ Chloride [cytosol]. Major Facilitator(MFS) TCDB:2.A.1.14.6, periplasmatic, no gene assigned.
- CO2 [extracellular space] ⇌ CO2 [periplasm]. carbon dioxide diffusion extracellular to periplasm, no gene assigned.
- CO2 [periplasm] ⇌ CO2 [cytosol]. CO2 Transporter via Diffusion, periplasmatic, no gene assigned.
- Co2+ [extracellular space] ⇌ Co2+ [periplasm]. Co2+ diffusion extracellular to periplasm, no gene assigned.
- Co2+ [cytosol] ⇌ Co2+ [periplasm]. cobalt transport in/out via permease (no H+), periplasmatic, no gene assigned.
- L-Carnitine [extracellular space] ⇌ L-Carnitine [periplasm]. L-Carnitine diffusion extracellular to periplasm, no gene assigned.
- L-Carnitine [periplasm] + gamma-butyrobetaine [cytosol] ⇌ L-Carnitine [cytosol] + gamma-butyrobetaine [periplasm]. Carnitine/butyrobetaine antiporter, periplasmatic, no gene assigned.
- gamma-butyrobetaine [extracellular space] ⇌ gamma-butyrobetaine [periplasm]. gamma-butyrobetaine diffusion extracellular to periplasm, no gene assigned.
- cerivastatin-M1 [cytosol] → cerivastatin-M1 [periplasm]. beta-glucuronidase reaction product export cerivastatin-M1, periplasmatic, no gene assigned.
- cerivastatin-M1 [extracellular space] ⇌ cerivastatin-M1 [periplasm]. cerivastatin-M1 diffusion extracellular to periplasm, no gene assigned.
- cerivastatin-M23 [cytosol] → cerivastatin-M23 [periplasm]. beta-glucuronidase reaction product export cerivastatin-M23, periplasmatic, no gene assigned.
- cerivastatin-M23 [extracellular space] ⇌ cerivastatin-M23 [periplasm]. cerivastatin-M23 diffusion extracellular to periplasm, no gene assigned.
- cytosine [extracellular space] ⇌ cytosine [periplasm]. cytosine diffusion extracellular to periplasm, no gene assigned.
- cytosine [periplasm] + H+ [periplasm] → cytosine [cytosol] + H+ [cytosol]. cytosine transport in via proton symport, periplasmatic, no gene assigned.
- Cu2+ [extracellular space] ⇌ Cu2+ [periplasm]. Cu2+ diffusion extracellular to periplasm, no gene assigned.
- ATP [cytosol] + Cu2+ [periplasm] + H2O [cytosol] → ADP [cytosol] + Cu2+ [cytosol] + H+ [cytosol] + phosphate [cytosol]. Copper transport via ABC system, periplasmatic, no gene assigned.
- ATP [cytosol] + Cu2+ [cytosol] + H2O [cytosol] → ADP [cytosol] + Cu2+ [periplasm] + H+ [cytosol] + phosphate [cytosol]. Copper export via ATPase, periplasmatic, no gene assigned.
- cerivastatin-M1-glucuronide [extracellular space] ⇌ cerivastatin-M1-glucuronide [periplasm]. cerivastatin-M1-glucuronide diffusion extracellular to periplasm, no gene assigned.
- cerivastatin-M1-glucuronide [periplasm] + H+ [periplasm] → cerivastatin-M1-glucuronide [cytosol] + H+ [cytosol]. Glucuronate transport in via proton symport cerivastatin-M1-glucuronide, periplasmatic, no gene assigned.
- cerivastatin-M23-glucuronide [extracellular space] ⇌ cerivastatin-M23-glucuronide [periplasm]. cerivastatin-M23-glucuronide diffusion extracellular to periplasm, no gene assigned.
- cerivastatin-M23-glucuronide [periplasm] + H+ [periplasm] → cerivastatin-M23-glucuronide [cytosol] + H+ [cytosol]. Glucuronate transport in via proton symport cerivastatin-M23-glucuronide, periplasmatic, no gene assigned.
- L-cysteine [extracellular space] ⇌ L-cysteine [periplasm]. L-cysteine diffusion extracellular to periplasm, no gene assigned.
- L-cysteine [periplasm] + H+ [periplasm] ⇌ L-cysteine [cytosol] + H+ [cytosol]. L-cysteine reversible transport via proton symport, periplasmatic, no gene assigned.
- Cytidine [extracellular space] ⇌ Cytidine [periplasm]. Cytidine diffusion extracellular to periplasm, no gene assigned.
- Cytidine [periplasm] + H+ [periplasm] ⇌ Cytidine [cytosol] + H+ [cytosol]. Cytidine Transport in via Proton Symport, Reversible, periplasmatic, no gene assigned.
- Clonazepam [extracellular space] ⇌ Clonazepam [periplasm]. Clonazepam diffusion extracellular to periplasm, no gene assigned.
- Deaminated Amiodarone Glucuronide (M14) [extracellular space] ⇌ Deaminated Amiodarone Glucuronide (M14) [periplasm]. Deaminated Amiodarone Glucuronide (M14) diffusion extracellular to periplasm, no gene assigned.
- Deaminated Amiodarone Glucuronide (M14) [periplasm] + H+ [periplasm] → Deaminated Amiodarone Glucuronide (M14) [cytosol] + H+ [cytosol]. Glucuronate transport in via proton symport Deaminated Amiodarone Glucuronide (M14), periplasmatic, no gene assigned.
- Deaminated Amiodarone (M5) [cytosol] → Deaminated Amiodarone (M5) [periplasm]. beta-glucuronidase reaction product export Deaminated Amiodarone (M5), periplasmatic, no gene assigned.
- Deaminated Amiodarone (M5) [extracellular space] ⇌ Deaminated Amiodarone (M5) [periplasm]. Deaminated Amiodarone (M5) diffusion extracellular to periplasm, no gene assigned.
- 2-deoxyadenosine [extracellular space] ⇌ 2-deoxyadenosine [periplasm]. 2-deoxyadenosine diffusion extracellular to periplasm, no gene assigned.
- 2-deoxyadenosine [periplasm] + H+ [periplasm] ⇌ 2-deoxyadenosine [cytosol] + H+ [cytosol]. deoxyadenosine transport in via proton symport reversible, periplasmatic, no gene assigned.
- Diclofenac Acyl Glucuronide [extracellular space] ⇌ Diclofenac Acyl Glucuronide [periplasm]. Diclofenac Acyl Glucuronide diffusion extracellular to periplasm, no gene assigned.
- Diclofenac Acyl Glucuronide [periplasm] + H+ [periplasm] → Diclofenac Acyl Glucuronide [cytosol] + H+ [cytosol]. Glucuronate transport in via proton symport Diclofenac Acyl Glucuronide, periplasmatic, no gene assigned.
- Diclofenac [cytosol] → Diclofenac [periplasm]. beta-glucuronidase reaction product export Diclofenac, periplasmatic, no gene assigned.
- Diclofenac [extracellular space] ⇌ Diclofenac [periplasm]. Diclofenac diffusion extracellular to periplasm, no gene assigned.
- deoxycholic acid [extracellular space] ⇌ deoxycholic acid [periplasm]. deoxycholic acid diffusion extracellular to periplasm, no gene assigned.
- Deoxycytidine [extracellular space] ⇌ Deoxycytidine [periplasm]. Deoxycytidine diffusion extracellular to periplasm, no gene assigned.
- Deoxycytidine [periplasm] + H+ [periplasm] ⇌ Deoxycytidine [cytosol] + H+ [cytosol]. deoxycytidine transport in via proton symport reversible, periplasmatic, no gene assigned.
- Di-N-Desethylamiodarone Glucuronide Conjugate (DDEA_Glc) [extracellular space] ⇌ Di-N-Desethylamiodarone Glucuronide Conjugate (DDEA_Glc) [periplasm]. Di-N-Desethylamiodarone Glucuronide Conjugate (DDEA_Glc)  diffusion extracellular to periplasm, no gene assigned.
- Di-N-Desethylamiodarone Glucuronide Conjugate (DDEA_Glc) [periplasm] + H+ [periplasm] → Di-N-Desethylamiodarone Glucuronide Conjugate (DDEA_Glc) [cytosol] + H+ [cytosol]. Glucuronate transport in via proton symport Di-N-Desethylamiodarone Glucuronide Conjugate (DDEA_Glc), periplasmatic, no gene assigned.
- Di-N-Desethylamiodarone (DDEA) [cytosol] → Di-N-Desethylamiodarone (DDEA) [periplasm]. beta-glucuronidase reaction product export Di-N-Desethylamiodarone (DDEA), periplasmatic, no gene assigned.
- Di-N-Desethylamiodarone (DDEA) [extracellular space] ⇌ Di-N-Desethylamiodarone (DDEA) [periplasm]. Di-N-Desethylamiodarone (DDEA)  diffusion extracellular to periplasm, no gene assigned.
- Desmethylastemozole Glucuronide [extracellular space] ⇌ Desmethylastemozole Glucuronide [periplasm]. Desmethylastemozole Glucuronide diffusion extracellular to periplasm, no gene assigned.
- Desmethylastemozole Glucuronide [periplasm] + H+ [periplasm] → Desmethylastemozole Glucuronide [cytosol] + H+ [cytosol]. Glucuronate transport in via proton symport Desmethylastemozole Glucuronide, periplasmatic, no gene assigned.
- Desmethylastemizole [cytosol] → Desmethylastemizole [periplasm]. beta-glucuronidase reaction product export Desmethylastemizole, periplasmatic, no gene assigned.
- Desmethylastemizole [extracellular space] ⇌ Desmethylastemizole [periplasm]. Desmethylastemizole diffusion extracellular to periplasm, no gene assigned.
- Gemcitabine [extracellular space] ⇌ Gemcitabine [periplasm]. Gemcitabine diffusion extracellular to periplasm, no gene assigned.
- Gemcitabine + H2O + H+ → 2,2-Difluorodeoxyuridine + Ammonium in the periplasm. Cytidine Deaminase (Gemcitabine), periplasmatic, no gene assigned.
- 2,2-Difluorodeoxyuridine [extracellular space] ⇌ 2,2-Difluorodeoxyuridine [periplasm]. 2,2-Difluorodeoxyuridine diffusion extracellular to periplasm, no gene assigned.
- glycochenodeoxycholate [extracellular space] ⇌ glycochenodeoxycholate [periplasm]. glycochenodeoxycholate diffusion extracellular to periplasm, no gene assigned.
- Deoxyguanosine [extracellular space] ⇌ Deoxyguanosine [periplasm]. Deoxyguanosine diffusion extracellular to periplasm, no gene assigned.
- Deoxyguanosine [periplasm] + H+ [periplasm] → Deoxyguanosine [cytosol] + H+ [cytosol]. deoxyguanosine transport in via proton symport, periplasmatic, no gene assigned.
- Digoxin 16-Glucuronide [extracellular space] ⇌ Digoxin 16-Glucuronide [periplasm]. Digoxin 16-Glucuronide diffusion extracellular to periplasm, no gene assigned.
- Digoxin 16-Glucuronide [periplasm] + H+ [periplasm] → Digoxin 16-Glucuronide [cytosol] + H+ [cytosol]. Glucuronate transport in via proton symport Digoxin 16-Glucuronide, periplasmatic, no gene assigned.
- Digoxin [cytosol] → Digoxin [periplasm]. beta-glucuronidase reaction product export Digoxin, periplasmatic, no gene assigned.
- Digoxin [extracellular space] ⇌ Digoxin [periplasm]. Digoxin diffusion extracellular to periplasm, no gene assigned.
- Deoxyinosine [extracellular space] ⇌ Deoxyinosine [periplasm]. Deoxyinosine diffusion extracellular to periplasm, no gene assigned.
- Deoxyinosine [periplasm] + H+ [periplasm] → Deoxyinosine [cytosol] + H+ [cytosol]. deoxyinosine transport in via proton symport, periplasmatic, no gene assigned.
- Deleobuvir Glucuronide [extracellular space] ⇌ Deleobuvir Glucuronide [periplasm]. Deleobuvir Glucuronide diffusion extracellular to periplasm, no gene assigned.
- Deleobuvir Glucuronide [periplasm] + H+ [periplasm] → Deleobuvir Glucuronide [cytosol] + H+ [cytosol]. Glucuronate transport in via proton symport Deleobuvir Glucuronide, periplasmatic, no gene assigned.
- Deleobuvir [cytosol] → Deleobuvir [periplasm]. beta-glucuronidase reaction product export Deleobuvir, periplasmatic, no gene assigned.
- Deleobuvir [extracellular space] ⇌ Deleobuvir [periplasm]. Deleobuvir diffusion extracellular to periplasm, no gene assigned.
- Dimethyl sulfoxide [extracellular space] ⇌ Dimethyl sulfoxide [periplasm]. Dimethyl sulfoxide diffusion extracellular to periplasm, no gene assigned.
- Dimethyl sulfide [extracellular space] ⇌ Dimethyl sulfide [periplasm]. Dimethyl sulfide diffusion extracellular to periplasm, no gene assigned.
- 5-O-Desmethyl Donepezil [cytosol] → 5-O-Desmethyl Donepezil [periplasm]. beta-glucuronidase reaction product export 5-O-Desmethyl Donepezil, periplasmatic, no gene assigned.
- 5-O-Desmethyl Donepezil [extracellular space] ⇌ 5-O-Desmethyl Donepezil [periplasm]. 5-O-Desmethyl Donepezil diffusion extracellular to periplasm, no gene assigned.
- 6-O-Desmethyldonepezil [cytosol] → 6-O-Desmethyldonepezil [periplasm]. beta-glucuronidase reaction product export 6-O-Desmethyldonepezil, periplasmatic, no gene assigned.
- 6-O-Desmethyldonepezil [extracellular space] ⇌ 6-O-Desmethyldonepezil [periplasm]. 6-O-Desmethyldonepezil diffusion extracellular to periplasm, no gene assigned.
- Donepezil Metabolite M11 [extracellular space] ⇌ Donepezil Metabolite M11 [periplasm]. Donepezil Metabolite M11 diffusion extracellular to periplasm, no gene assigned.
- Donepezil Metabolite M11 [periplasm] + H+ [periplasm] → Donepezil Metabolite M11 [cytosol] + H+ [cytosol]. Glucuronate transport in via proton symport Donepezil Metabolite M11, periplasmatic, no gene assigned.
- Donepezil Metabolite M12 [extracellular space] ⇌ Donepezil Metabolite M12 [periplasm]. Donepezil Metabolite M12 diffusion extracellular to periplasm, no gene assigned.
- Donepezil Metabolite M12 [periplasm] + H+ [periplasm] → Donepezil Metabolite M12 [cytosol] + H+ [cytosol]. Glucuronate transport in via proton symport Donepezil Metabolite M12, periplasmatic, no gene assigned.
- Donepezil Metabolite M13 [extracellular space] ⇌ Donepezil Metabolite M13 [periplasm]. Donepezil Metabolite M13 diffusion extracellular to periplasm, no gene assigned.
- Donepezil Metabolite M13 [periplasm] + H+ [periplasm] → Donepezil Metabolite M13 [cytosol] + H+ [cytosol]. Glucuronate transport in via proton symport Donepezil Metabolite M13, periplasmatic, no gene assigned.
- Donepezil Metabolite M14 [extracellular space] ⇌ Donepezil Metabolite M14 [periplasm]. Donepezil Metabolite M14 diffusion extracellular to periplasm, no gene assigned.
- Donepezil Metabolite M14 [periplasm] + H+ [periplasm] → Donepezil Metabolite M14 [cytosol] + H+ [cytosol]. Glucuronate transport in via proton symport Donepezil Metabolite M14, periplasmatic, no gene assigned.
- Donepezil Metabolite M9 [cytosol] → Donepezil Metabolite M9 [periplasm]. beta-glucuronidase reaction product export Donepezil Metabolite M9, periplasmatic, no gene assigned.
- Donepezil Metabolite M9 [extracellular space] ⇌ Donepezil Metabolite M9 [periplasm]. Donepezil Metabolite M9 diffusion extracellular to periplasm, no gene assigned.
- Etravarine Dihydroxylated Glucuronide [extracellular space] ⇌ Etravarine Dihydroxylated Glucuronide [periplasm]. Etravarine Dihydroxylated Glucuronide diffusion extracellular to periplasm, no gene assigned.
- Etravarine Dihydroxylated Glucuronide [periplasm] + H+ [periplasm] → Etravarine Dihydroxylated Glucuronide [cytosol] + H+ [cytosol]. Glucuronate transport in via proton symport Etravarine Dihydroxylated Glucuronide, periplasmatic, no gene assigned.
- Etravarine Dihydroxylated (M4, M5, M6) [cytosol] → Etravarine Dihydroxylated (M4, M5, M6) [periplasm]. beta-glucuronidase reaction product export Etravarine Dihydroxylated (M4  M5  M6), periplasmatic, no gene assigned.

Subsystem: Transport, periplasmatic